Path2Models BMID000000140271: Biosynthesis of ansamycins
Organism: Ferrimonas balearica (strain DSM 9799 / CCM 4581 / PAT)
1 reaction and 1 gene.
The model assigns no subsystems; reactions are grouped by the KEGG pathway of their KEGG reaction, so a group may be only a fragment of its pathway. Arrows are two-way because the pipeline did not curate directions.

reaction | equation | compartment | EC | gene rule | PMID
MNXR60191_i: sedoheptulose-7-phosphate:D-glyceraldehyde-3-phosphate glycolaldehydetransferase | sedoheptulose 7-phosphate(2-) + 1-deoxy-1-imino-D-erythrose 4-phosphate ⇌ 3-amino-3-deoxy-D-fructose 6-phosphate + D-ribose 5-phosphate | intracellular | 2.2.1.-, 2.2.1.1 | tkt | -